One subsystem of AGORA2 Staphylococcus aureus M0270, a genome-scale metabolic model of Staphylococcus aureus M0270, version 2.01: 10 reactions and 4 genes.

1. DCMP Deaminase, EC 3.5.4.12
   dCMP + Water + proton <=> dUMP + Ammonium  (cytosol)
   Genes: B957_RS15875

2. 5-Nucleotidase (dUMP), EC 3.1.3.5, 3.1.3.89
   dUMP + Water => Deoxyuridine + hydrogenphosphate  (cytosol)
   Genes: B957_RS07015

3. 5-Nucleotidase (UMP), EC 3.1.3.5
   Water + UMP => hydrogenphosphate + Uridine  (cytosol)
   Genes: B957_RS07015

4. Pyrimidine-Nucleoside Phosphorylase (Uracil), EC 2.4.2.2, 2.4.2.3
   hydrogenphosphate + Uridine <=> alpha-D-Ribose 1-phosphate + uracil  (cytosol)
   Genes: B957_RS09680

5. pyrimidine nucleoside phosphorylase cytosine, EC 2.4.2.2
   cytosine + alpha-D-Ribose 1-phosphate <=> Cytidine + hydrogenphosphate  (cytosol)
   Genes: B957_RS09680

6. Cytidine Deaminase, EC 3.5.4.5
   Cytidine + Water + proton => Ammonium + Uridine  (cytosol)
   Genes: B957_RS15775

7. 5-Nucleotidase (dCMP), EC 3.1.3.5, 3.1.3.89
   dCMP + Water => Deoxycytidine + hydrogenphosphate  (cytosol)
   Genes: B957_RS07015

8. Deoxycytidine Deaminase, EC 3.5.4.5
   Deoxycytidine + Water + proton => Deoxyuridine + Ammonium  (cytosol)
   Genes: B957_RS15775

9. 5-Nucleotidase (CMP), EC 3.1.3.5, 3.1.3.91
   CMP + Water => Cytidine + hydrogenphosphate  (cytosol)
   Genes: B957_RS07015

10. 5-Nucleotidase (dTMP), EC 3.1.3.35, 3.1.3.5, 3.1.3.89
   dTMP + Water => hydrogenphosphate + Thymidine  (cytosol)
   Genes: B957_RS07015

Subsystem: Pyrimidine catabolism